# Cardiolipin Biosynthesis CL(20:3(11Z,14Z,17Z)/18:0/20:5(5Z,8Z,11Z,14Z,17Z)/20:3(11Z,14Z,17Z)) (SMP0694486)

Organism: Rattus norvegicus
Category: Metabolite Pathway / Metabolic

## Summary
Cardiolipin (CL) is an important component of the inner mitochondrial membrane where it constitutes about 20% of the total lipid composition. It is essential for the optimal function of numerous enzymes that are involved in mitochondrial energy metabolism (Wikipedia). Cardiolipin biosynthesis occurs mainly in the mitochondria, but there also exists an alternative synthesis route for CDP-diacylglycerol that takes place in the endoplasmic reticulum. This second route may supplement this pathway. All membrane-localized enzymes are coloured dark green in the image. First, dihydroxyacetone phosphate (or glycerone phosphate) from glycolysis is used by the cytosolic enzyme glycerol-3-phosphate dehydrogenase [NAD(+)] to synthesize sn-glycerol 3-phosphate. Second, the mitochondrial outer membrane enzyme glycerol-3-phosphate acyltransferase esterifies an acyl-group to the sn-1 position of sn-glycerol 3-phosphate to form 1-acyl-sn-glycerol 3-phosphate (lysophosphatidic acid or LPA). Third, the enzyme 1-acyl-sn-glycerol-3-phosphate acyltransferase converts LPA into phosphatidic acid (PA or 1,2-diacyl-sn-glycerol 3-phosphate) by esterifying an acyl-group to the sn-2 position of the glycerol backbone. PA is then transferred to the inner mitochondrial membrane to continue cardiolipin synthesis. Fourth, magnesium-dependent phosphatidate cytidylyltransferase catalyzes the conversion of PA into CDP-diacylglycerol. Fifth, CDP-diacylglycerol--glycerol-3-phosphate 3-phosphatidyltransferase synthesizes phosphatidylglycerophosphate (PGP). Sixth, phosphatidylglycerophosphatase and protein-tyrosine phosphatase dephosphorylates PGP to form phosphatidylglycerol (PG). Last, cardiolipin synthase catalyzes the synthesis of cardiolipin by transferring a phosphatidyl group from a second CDP-diacylglycerol to PG. It requires a divalent metal cation cofactor.

## References
PMID 15057822, PMID 22673903, PMID 15489334, PMID 15632090